One subsystem of 1579.0 (lanl/friendlyNets), a genome-scale metabolic model of Lactobacillus acidophilus: 9 reactions and 8 genes.
The model file names no subsystems; reactions are grouped by the subsystem or pathway that their identifiers have in BiGG, VMH, KEGG or MetaCyc, so a group may be only a fragment of its pathway.

1. alpha,alpha-Trehalose:orthophosphate beta-D-glucosyltransferase, EC 2.4.1.64
   TRHL + Phosphate <-> beta-D-Glucose 1-phosphate + D-Glucose  (cytosol)
   Genes: SO785_RS09245

2. Maltose:phosphate 1-beta-D-glucosyltransferase, EC 2.4.1.8
   Phosphate + Maltose <-> D-Glucose + beta-D-Glucose 1-phosphate  (cytosol)
   Genes: SO785_RS05220 or SO785_RS09245

3. alpha,alpha-Trehalose-6-phosphate phosphoglucohydrolase, EC 3.2.1.122, 3.2.1.93
   Trehalose 6-phosphate + H2O <-> D-glucose-6-phosphate + D-Glucose  (cytosol)
   Genes: WP_021874217.1

4. Maltodextrin glucosidase (maltotriose), EC 2.4.1.8, 3.2.1.20
   H2O + Amylotriose <-> D-Glucose + Maltose  (cytosol)
   Genes: WP_021874310.1

5. maltose glucohydrolase, EC 3.2.1.20
   H2O + Maltose -> 2 D-Glucose  (cytosol)
   Genes: WP_021874310.1

6. beta-D-Glucose 1-phosphate 1,6-phosphomutase, EC 5.4.2.6
   beta-D-Glucose 1-phosphate <-> beta-D-Glucose 6-phosphate  (cytosol)
   Genes: pgmB

7. Maltose-6'-phosphate 6-phosphoglucohydrolase, EC 3.2.1.122
   H2O + maltose-6-phosphate -> D-Glucose + D-glucose-6-phosphate  (cytosol)
   Genes: SO785_RS00505

8. sucrose:phosphate alpha-D-glucosyltransferase, EC 2.4.1.7
   Phosphate + Sucrose <-> D-Fructose + Glucose-1-phosphate  (cytosol)
   Genes: gtfA or gtfA

9. ATP:alpha-D-glucose-1-phosphate adenylyltransferase, EC 2.7.7.27
   ATP + Glucose-1-phosphate -> ADPglucose + PPi  (cytosol)
   Genes: glgD

Subsystem: Starch and sucrose metabolism